Cardiolipin Biosynthesis CL(10:0/14:1(9Z)/18:1(9Z)/24:1(11Z)) (SMP0003861, PW004659)

Organism: Saccharomyces cerevisiae
Category: Metabolite Pathway / Metabolic

Summary
The biosynthesis of cardiolipin (CL) begins in the endoplasmic reticulum. Glycerone phosphate interacts with an NADPH resulting in the release of NADP and glycerol 3-phosphate. Glycerol 3-phosphate reacts with glycerol-3-phosphate O-acyltransferase resulting in the release of 1-acyl-sn-glycerol 3-phosphate (lysophosphatidic acid or LysoPA). The resulting compound reacts with an acyl-CoA via lysophosphatidate acyltransferase, resulting in the release of a phosphatidic acid (PA or 1,2-diacyl-sn-glycerol 3-phosphate). Phosphatidic acid is transported to the mitochondrial outer membrane. Once in, it gets transported into the mitochondrial inner membrane. The phosphatidic acid reacts with cytidine triphosphate through a phosphatidate cytidyltransferase resulting in the release of a CDP-diacylglycerol (CDP-DG). The resulting compound reacts with a glycerol 3-phosphate through a CDP-diacylglycerol-glycerol-3-phosphate 3-phosphatidyltransferase resulting in the release of cytidine monophosphate and phosphatidylglycerophosphate (PGP). PGP reacts with phosphatidylglycerophosphatase GEP4 resulting in the release of phosphatidylglycerol (PG). PG reacts with a CDP-DG through a cardiolipin synthase resulting in the release of CL and cytidine monophosphate. Cardiolipin remodelling begins with the removal of an acyl chain to form 1-monolysocardiolipin (1-MLCL) via the lipase Cld1p. This is followed by the enzyme Taz1p transferring an acyl chain from a phospholipid (e.g. phosphatidylcholine) to reform cardiolipin.

Proteins
Glycerol-3-phosphate O-acyltransferase 2 (GPT2, P36148); Glycerol-3-phosphate O-acyltransferase 1 (SCT1, P32784); acyl-CoA:lyso-phospholipid acyltransferase (ALE1, Q08548); Probable 1-acyl-sn-glycerol-3-phosphate acyltransferase (SLC1, P33333); Lipase 4 (TGL4, P36165); Lysophosphatidic acid:oleoyl-CoA acyltransferase 1 (LOA1, Q06508); Lipase 5 (TGL5, Q12043); CDP-diacylglycerol--glycerol-3-phosphate 3-phosphatidyltransferase (PGS1, P25578); Phosphatidate cytidylyltransferase, mitochondrial (TAM41, P53230); Phosphatidylglycerophosphatase GEP4, mitochondrial (GEP4, P38812); Protein UPS1, mitochondrial (UPS1, Q05776); Mitochondrial distribution and morphology protein 34 (MDM34, P53083); Phosphatidate cytidylyltransferase (CDS1, P38221); Mitochondrial distribution and morphology protein 35 (MDM35, O60200); Maintenance of mitochondrial morphology protein 1 (MMM1, P41800); Mitochondrial distribution and morphology protein 10 (MDM10, P18409); Mitochondrial distribution and morphology protein 12 (MDM12, Q92328); Cardiolipin synthase (CMP-forming) (CRD1, Q07560); lipase Cldp1 (CENPK1137D_3078, N1P9W4); transacylase Taz1p (CENPK1137D_1833, N1NWI7)

Metabolites
(2E)-Hexadecenoyl-CoA; 1-MLCL(0:0/10:0/14:1(9Z)/18:1(9Z)); 1-palmitoylglycerol 3-phosphate; 2-MLCL(10:0/14:1(9Z)/18:1(9Z)/0:0); CDP-DG(10:0/14:1(9Z)); CDP-DG(18:1(9Z)/24:1(11Z)); CL(10:0/14:1(9Z)/18:1(9Z)/24:1(11Z)); Coenzyme A; Cytidine monophosphate; Cytidine triphosphate; Glycerol 3-phosphate; Glycerone phosphate; Hydrogen Ion; NADP; NADPH; PA(10:0/14:1(9Z)); PG(16:0/16:0); PGP(16:0/16:0); Palmityl-CoA; Phosphate; Pyrophosphate; Water

Reactions and transport
1. Hydrogen Ion + Glycerone phosphate + NADPH => NADP + Glycerol 3-phosphate
2. (2E)-Hexadecenoyl-CoA + Glycerol 3-phosphate => Coenzyme A + 1-palmitoylglycerol 3-phosphate; enzyme: Glycerol-3-phosphate O-acyltransferase (GPT2, SCT1)
3. Palmityl-CoA + 1-palmitoylglycerol 3-phosphate => Coenzyme A + PA(10:0/14:1(9Z)); enzyme: oleoyl-CoA: lysophosphatidate acyltransferase (LOA1, ALE1, TGL4, SLC1, TGL5)
4. Transport: PA(10:0/14:1(9Z)) [Endoplasmic Reticulum] => PA(10:0/14:1(9Z)) [Mitochondrial Outer Membrane]; transporter: ERMES COMPLEX (MMM1, MDM12, MDM10, MDM34)
5. Transport: PA(10:0/14:1(9Z)) [Mitochondrial Outer Membrane] => PA(10:0/14:1(9Z)) [Inner Membrane]; transporter: Ups1/Mdm35p heterodimer (UPS1, MDM35)
6. Cytidine triphosphate + PA(10:0/14:1(9Z)) + Hydrogen Ion => CDP-DG(10:0/14:1(9Z)) + Pyrophosphate; enzyme: Phosphatidate cytidylyltransferase (CDS1, TAM41); EC 2.7.7.41
7. CDP-DG(10:0/14:1(9Z)) + Glycerol 3-phosphate => Cytidine monophosphate + PGP(16:0/16:0) + Hydrogen Ion; enzyme: CDP-diacylglycerol--glycerol-3-phosphate 3-phosphatidyltransferase (PGS1); EC 2.7.8.5
8. Water + PGP(16:0/16:0) => PG(16:0/16:0) + Phosphate; enzyme: Phosphatidylglycerophosphatase GEP4, mitochondrial (GEP4); EC 3.1.3.27
9. PG(16:0/16:0) + CDP-DG(18:1(9Z)/24:1(11Z)) => Cytidine monophosphate + Hydrogen Ion + CL(10:0/14:1(9Z)/18:1(9Z)/24:1(11Z)); enzyme: Cardiolipin synthase (CMP-forming) (CRD1); EC 2.7.8.41
10. CL(10:0/14:1(9Z)/18:1(9Z)/24:1(11Z)) => CL(10:0/14:1(9Z)/18:1(9Z)/24:1(11Z)) (the change is not specified)
11. CL(10:0/14:1(9Z)/18:1(9Z)/24:1(11Z)) => 1-MLCL(0:0/10:0/14:1(9Z)/18:1(9Z)); enzyme: lipase Cldp1 (CENPK1137D_3078)
12. 1-MLCL(0:0/10:0/14:1(9Z)/18:1(9Z)) => 2-MLCL(10:0/14:1(9Z)/18:1(9Z)/0:0)
13. 2-MLCL(10:0/14:1(9Z)/18:1(9Z)/0:0) => 2-MLCL(10:0/14:1(9Z)/18:1(9Z)/0:0) (the change is not specified)
14. 2-MLCL(10:0/14:1(9Z)/18:1(9Z)/0:0) => CL(10:0/14:1(9Z)/18:1(9Z)/24:1(11Z)); enzyme: transacylase Taz1p (CENPK1137D_1833)

References
PMID 8196651, PMID 7961476, PMID 15210723, PMID 7476212, PMID 8789261, PMID 9169874, PMID 11544256, PMID 8196765, PMID 24374639, PMID 7608137, PMID 1332308, PMID 8972579, PMID 8203164